Nucleotide metabolism - Scomber scombrus (Atlantic mackerel)
KEGG pathway ssco01232
Organism: Scomber scombrus (Atlantic mackerel) (Eukaryotes > Animals > Fishes > other Teleostei)
Derived from the reference map by orthology, which does not show that the pathway is active here.
Class: Pathway map

Deoxyribonucleotide biosynthesis, ADP/GDP/CDP/UDP => dATP/dGTP/dCTP/dUTP (module M00053, complete in this genome):
Step 1: ADP => dADP. dADP + Thioredoxin disulfide + H2O <=> Thioredoxin + ADP (R02017, EC 1.17.4.1). Catalysed by ribonucleoside-diphosphate reductase subunit M1: 133980783, 133993747; ribonucleoside-diphosphate reductase subunit M2: rrm2b (133996037), 133997339, 133997340.
Step 2: dADP <=> dATP. ATP + dADP <=> ADP + dATP (R01137, EC 2.7.4.6). Catalysed by nucleoside-diphosphate kinase: nme7 (133984620), nme6 (133997737), 133999040, nme4 (133999144), nme3 (133999645), 134003184; adenylate/nucleoside-diphosphate kinase: ak9 (133997362).
Step 3: New starting compound: GDP => dGDP. dGDP + Thioredoxin disulfide + H2O <=> GDP + Thioredoxin (R02019, EC 1.17.4.1). Catalysed by ribonucleoside-diphosphate reductase subunit M1: 133980783, 133993747; ribonucleoside-diphosphate reductase subunit M2: rrm2b, 133997339, 133997340.
Step 4: dGDP <=> dGTP. ATP + dGDP <=> ADP + dGTP (R01857, EC 2.7.4.6). Catalysed by nucleoside-diphosphate kinase: nme7, nme6, 133999040, nme4, nme3, 134003184; adenylate/nucleoside-diphosphate kinase: ak9.
Step 5: New starting compound: CDP => dCDP. dCDP + Thioredoxin disulfide + H2O <=> Thioredoxin + CDP (R02024, EC 1.17.4.1). Catalysed by ribonucleoside-diphosphate reductase subunit M1: 133980783, 133993747; ribonucleoside-diphosphate reductase subunit M2: rrm2b, 133997339, 133997340.
Step 6: dCDP <=> dCTP. ATP + dCDP <=> ADP + dCTP (R02326, EC 2.7.4.6). Catalysed by nucleoside-diphosphate kinase: nme7, nme6, 133999040, nme4, nme3, 134003184; adenylate/nucleoside-diphosphate kinase: ak9.
Step 7: New starting compound: UDP <=> dUDP. dUDP + Thioredoxin disulfide + H2O <=> Thioredoxin + UDP (R02018, EC 1.17.4.1). Catalysed by ribonucleoside-diphosphate reductase subunit M1: 133980783, 133993747; ribonucleoside-diphosphate reductase subunit M2: rrm2b, 133997339, 133997340.
Step 8: dUDP <=> dUTP. ATP + dUDP <=> ADP + dUTP (R02331, EC 2.7.4.6). Catalysed by nucleoside-diphosphate kinase: nme7, nme6, 133999040, nme4, nme3, 134003184; adenylate/nucleoside-diphosphate kinase: ak9.

Adenine ribonucleotide degradation, AMP => Urate (module M00958, complete in this genome):
Step 1: AMP => IMP. AMP + H2O <=> IMP + Ammonia (R00181, EC 3.5.4.6). Catalysed by AMP deaminase: ampd3a (133977359), ampd2a (133978210), ampd3b (133981589), ampd2b (133987463), ampd1 (133988063).
Step 2: IMP => Inosine. IMP + H2O <=> Inosine + Orthophosphate (R01126, EC 3.1.3.5). Catalysed by 5'-nucleotidase: 133981671, nt5c2a (133991764), nt5c2l1 (133995017), nt5c1aa (133996564), 133997529, 134000642, 134000976, nt5c2b (134002105), 134003777; 5'-nucleotidase: 133997123, 134001305.
Step 3: From the substrate of step 1: AMP => Adenosine. AMP + H2O <=> Adenosine + Orthophosphate (R00183, EC 3.1.3.5). Catalysed by 5'-nucleotidase: 133981671, nt5c2a, nt5c2l1, nt5c1aa, 133997529, 134000642, 134000976, nt5c2b, 134003777; 5'-nucleotidase: 133997123, 134001305.
Step 4: Adenosine => Inosine. Adenosine + H2O <=> Inosine + Ammonia (R01560, EC 3.5.4.4). Catalysed by adenosine deaminase: ada (133987923); purine-nucleoside/S-methyl-5'-thioadenosine phosphorylase / adenosine deaminase: lacc1 (133993086); adenosine deaminase CECR1: ada2a (133981726), ada2b (134004619).
Step 5: Inosine <=> Hypoxanthine. Inosine + Orthophosphate <=> Hypoxanthine + alpha-D-Ribose 1-phosphate (R01863, EC 2.4.2.1). Catalysed by purine-nucleoside phosphorylase: pnp4a (133977706), pnp6 (133982527), pnp4b (133983113), 133990476, pnp5a (134005657); purine-nucleoside/S-methyl-5'-thioadenosine phosphorylase / adenosine deaminase: lacc1.
Step 6: Hypoxanthine => Xanthine. Hypoxanthine + NAD+ + H2O <=> Xanthine + NADH + H+ (R01768, EC 1.17.1.4). Catalysed by xanthine dehydrogenase/oxidase: xdh (133976581). Alternatively: Hypoxanthine + Oxygen + H2O <=> Xanthine + Hydrogen peroxide (R01769, EC 1.17.3.2). Catalysed by xanthine dehydrogenase/oxidase: xdh.
Step 7: Xanthine => Urate. Xanthine + NAD+ + H2O <=> Urate + NADH + H+ (R02103, EC 1.17.1.4). Catalysed by xanthine dehydrogenase/oxidase: xdh. Alternatively: Xanthine + H2O + Oxygen <=> Urate + Hydrogen peroxide (R02107, EC 1.17.3.2). Catalysed by xanthine dehydrogenase/oxidase: xdh.

Pyrimidine deoxyribonucleotide biosynthesis, UDP => dTTP (module M00938, complete in this genome):
Step 1: UDP <=> dUDP. Reaction R02018 (133980783, 133993747, rrm2b, 133997339, 133997340), as in step 7 of module M00053.
Step 2: dUDP <=> dUTP. Reaction R02331 (nme7, nme6, 133999040, nme4, nme3, 134003184, ak9), as in step 8 of module M00053.
Step 3: dUTP => dUMP. dUTP + H2O <=> dUMP + Diphosphate (R02100, EC 3.6.1.23). Catalysed by dUTP diphosphatase: dut (133978009).
Step 4: dUMP => dTMP. dUMP + 5,10-Methylenetetrahydrofolate <=> Dihydrofolate + dTMP (R02101, EC 2.1.1.45). Catalysed by thymidylate synthase: tyms (134002481).
Step 5: dTMP => dTDP. ATP + dTMP <=> ADP + dTDP (R02094, EC 2.7.4.9). Catalysed by dTMP kinase: dtymk (133984684).
Step 6: dTDP <=> dTTP. ATP + dTDP <=> ADP + dTTP (R02093, EC 2.7.4.6). Catalysed by nucleoside-diphosphate kinase: nme7, nme6, 133999040, nme4, nme3, 134003184; adenylate/nucleoside-diphosphate kinase: ak9.

Adenine ribonucleotide biosynthesis, IMP => ADP,ATP (module M00049, complete in this genome):
Step 1: IMP => N6-(1,2-Dicarboxyethyl)-AMP. GTP + IMP + L-Aspartate <=> GDP + Orthophosphate + N6-(1,2-Dicarboxyethyl)-AMP (R01135, EC 6.3.4.4). Catalysed by adenylosuccinate synthase: adss2 (133991593), adss2l (133994286), adss1 (134000741).
Step 2: N6-(1,2-Dicarboxyethyl)-AMP => AMP. N6-(1,2-Dicarboxyethyl)-AMP <=> Fumarate + AMP (R01083, EC 4.3.2.2). Catalysed by adenylosuccinate lyase: adsl (133999245).
Step 3: AMP <=> ADP. ATP + AMP <=> 2 ADP (R00127, EC 2.7.4.3). Catalysed by adenylate kinase: ak8 (133978619), ak4 (133985004), ak5 (133990452), ak1 (133995286), ak2 (133997027), 133997384, ak7b (134000472); adenylate kinase: ak6 (133978997); adenylate/nucleoside-diphosphate kinase: ak9. Alternatively: Nucleoside triphosphate + AMP <=> NDP + ADP (R00333, EC 2.7.4.10). Catalysed by nucleoside-triphosphate--adenylate kinase: ak3 (133995027).
Step 4: ADP <=> ATP. ATP + NDP <=> ADP + Nucleoside triphosphate (R00331, EC 2.7.4.6). Catalysed by nucleoside-diphosphate kinase: nme7, nme6, 133999040, nme4, nme3, 134003184; adenylate/nucleoside-diphosphate kinase: ak9.

Guanine ribonucleotide biosynthesis, IMP => GDP,GTP (module M00050, complete in this genome):
Step 1: IMP => Xanthosine 5'-phosphate. IMP + NAD+ + H2O <=> Xanthosine 5'-phosphate + NADH + H+ (R01130, EC 1.1.1.205). Catalysed by IMP dehydrogenase: impdh1a (133981712), impdh2 (133987242), impdh1b (134004381).
Step 2: Xanthosine 5'-phosphate => GMP. ATP + Xanthosine 5'-phosphate + Ammonia <=> AMP + Diphosphate + GMP (R01230, EC 6.3.5.2). Catalysed by GMP synthase (glutamine-hydrolysing): gmps (133980797). Alternatively: ATP + Xanthosine 5'-phosphate + L-Glutamine + H2O <=> AMP + Diphosphate + GMP + L-Glutamate (R01231, EC 6.3.5.2). Catalysed by GMP synthase (glutamine-hydrolysing): gmps.
Step 3: GMP <=> GDP. ATP + GMP <=> ADP + GDP (R00332, EC 2.7.4.8). Catalysed by guanylate kinase: 133976938, guk1b (133985022), guk1a (133991240).
Step 4: GDP <=> GTP. ATP + GDP <=> ADP + GTP (R00330, EC 2.7.4.6). Catalysed by nucleoside-diphosphate kinase: nme7, nme6, 133999040, nme4, nme3, 134003184; adenylate/nucleoside-diphosphate kinase: ak9.

Pyrimidine ribonucleotide biosynthesis, UMP => UDP/UTP,CDP/CTP (module M00052, complete in this genome):
Step 1: UMP <=> UDP. ATP + UMP <=> ADP + UDP (R00158, EC 2.7.4.14). Catalysed by UMP-CMP kinase: cmpk1 (133990542); UMP-CMP kinase 2, mitochondrial: cmpk2 (134000781).
Step 2: UDP <=> UTP. ATP + UDP <=> ADP + UTP (R00156, EC 2.7.4.6). Catalysed by nucleoside-diphosphate kinase: nme7, nme6, 133999040, nme4, nme3, 134003184; adenylate/nucleoside-diphosphate kinase: ak9.
Step 3: UTP => CTP. ATP + UTP + Ammonia <=> ADP + Orthophosphate + CTP (R00571, EC 6.3.4.2). Catalysed by CTP synthase: ctps1b (133983193), ctps1a (133997062). Alternatively: ATP + UTP + L-Glutamine + H2O <=> ADP + Orthophosphate + CTP + L-Glutamate (R00573, EC 6.3.4.2). Catalysed by CTP synthase: ctps1b, ctps1a.
Step 4: CTP <=> CDP. ATP + CDP <=> ADP + CTP (R00570, EC 2.7.4.6). Catalysed by nucleoside-diphosphate kinase: nme7, nme6, 133999040, nme4, nme3, 134003184; adenylate/nucleoside-diphosphate kinase: ak9.

Guanine ribonucleotide degradation, GMP => Urate (module M00959, complete in this genome):
Step 1: GMP => Guanosine. GMP + H2O <=> Guanosine + Orthophosphate (R01227, EC 3.1.3.5). Catalysed by 5'-nucleotidase: 133981671, nt5c2a, nt5c2l1, nt5c1aa, 133997529, 134000642, 134000976, nt5c2b, 134003777; 5'-nucleotidase: 133997123, 134001305.
Step 2: Guanosine <=> Guanine. Guanosine + Orthophosphate <=> Guanine + alpha-D-Ribose 1-phosphate (R02147, EC 2.4.2.1). Catalysed by purine-nucleoside phosphorylase: pnp4a, pnp6, pnp4b, 133990476, pnp5a; purine-nucleoside/S-methyl-5'-thioadenosine phosphorylase / adenosine deaminase: lacc1.
Step 3: Guanine => Xanthine. Guanine + H2O <=> Xanthine + Ammonia (R01676, EC 3.5.4.3). Catalysed by guanine deaminase: gda (133979699).
Step 4: Xanthine => Urate. Reaction R02103 (xdh), as in step 7 of module M00958. Alternatively: Reaction R02107 (xdh), as in step 7 of module M00958.

Further reactions:
- ADP => AMP. ADP + H2O <=> AMP + Orthophosphate (R00122, EC 3.6.1.5). Catalysed by apyrase: entpd3 (133983740), entpd1 (134003377).
- Adenine <=> AMP. AMP + Diphosphate <=> Adenine + 5-Phospho-alpha-D-ribose 1-diphosphate (R00190, EC 2.4.2.7). Catalysed by adenine phosphoribosyltransferase: aprt (133991754).
- Hypoxanthine => IMP. IMP + Diphosphate <=> Hypoxanthine + 5-Phospho-alpha-D-ribose 1-diphosphate (R01132, EC 2.4.2.8). Catalysed by hypoxanthine phosphoribosyltransferase: hprt1l (133981882), hprt1 (133985752).
- GDP => GMP. GDP + H2O <=> GMP + Orthophosphate (R00328, EC 3.6.1.5, 3.6.1.6). Catalysed by apyrase: entpd3, entpd1; ectonucleoside triphosphate diphosphohydrolase 5/6: entpd6 (133991822), 133997295, entpd5a (134001098); soluble calcium-activated nucleotidase 1: cant1a (133999013), cant1b (134002276); ectonucleoside triphosphate diphosphohydrolase 4: entpd4 (133979548).
- GMP => IMP. IMP + Ammonia + NADP+ <=> GMP + NADPH + H+ (R01134, EC 1.7.1.7). Catalysed by GMP reductase: gmpr (133996373), gmpr2 (134006021).
- Deoxyguanosine => dGMP. ATP + Deoxyguanosine <=> ADP + dGMP (R01967, EC 2.7.1.113). Catalysed by deoxycitidine/deoxyadenosine/deoxyguanosine kinase: 133993707, dck (133995361); deoxyguanosine kinase: 133979186.
- dGMP => Deoxyguanosine. dGMP + H2O <=> Deoxyguanosine + Orthophosphate (R01968, EC 3.1.3.5, 3.1.3.89). Catalysed by 5'-nucleotidase: 133981671, nt5c2a, nt5c2l1, nt5c1aa, 133997529, 134000642, 134000976, nt5c2b, 134003777; 5'-deoxynucleotidase: hddc2 (133997735); 5'-nucleotidase: 133997123, 134001305.
- Deoxyguanosine <=> Guanine. Deoxyguanosine + Orthophosphate <=> Guanine + 2-Deoxy-D-ribose 1-phosphate (R01969, EC 2.4.2.1). Catalysed by purine-nucleoside phosphorylase: pnp4a, pnp6, pnp4b, 133990476, pnp5a.
- Guanine => GMP. GMP + Diphosphate <=> Guanine + 5-Phospho-alpha-D-ribose 1-diphosphate (R01229, EC 2.4.2.8). Catalysed by hypoxanthine phosphoribosyltransferase: hprt1l, hprt1.
- dGMP <=> dGDP. ATP + dGMP <=> ADP + dGDP (R02090, EC 2.7.4.8). Catalysed by guanylate kinase: 133976938, guk1b, guk1a.
- CDP => CMP. CDP + H2O <=> CMP + Orthophosphate (R00514, EC 3.6.1.5). Catalysed by apyrase: entpd3, entpd1.
- UMP => Uridine. UMP + H2O <=> Uridine + Orthophosphate (R00963, EC 3.1.3.5). Catalysed by 5'-nucleotidase: 133981671, nt5c2a, nt5c2l1, nt5c1aa, 133997529, 134000642, 134000976, nt5c2b, 134003777; 5'-nucleotidase: 133997123, 134001305.
- Uridine => UMP. ATP + Uridine <=> ADP + UMP (R00964, EC 2.7.1.48). Catalysed by uridine kinase: 133977102, uck2a (133984324), uckl1b (133987153), uckl1a (133987694), uck2b (133990262), uck1 (133994927).
- Uridine => UMP. GTP + Uridine <=> GDP + UMP (R00968, EC 2.7.1.48). Catalysed by uridine kinase: 133977102, uck2a, uckl1b, uckl1a, uck2b, uck1.
- Uridine <=> Uracil. Uridine + Orthophosphate <=> Uracil + alpha-D-Ribose 1-phosphate (R01876, EC 2.4.2.3). Catalysed by uridine phosphorylase: upp1 (133983844), upp2 (133993285).
- CMP => Cytidine. CMP + H2O <=> Cytidine + Orthophosphate (R00511, EC 3.1.3.5, 3.1.3.91). Catalysed by 5'-nucleotidase: 133981671, nt5c2a, nt5c2l1, nt5c1aa, 133997529, 134000642, 134000976, nt5c2b, 134003777; 5'-nucleotidase: 133997123, 134001305; 7-methylguanosine nucleotidase: nt5c3a (133983744), 133999492, 134003193.
- Cytidine => CMP. ATP + Cytidine <=> ADP + CMP (R00513, EC 2.7.1.48). Catalysed by uridine kinase: 133977102, uck2a, uckl1b, uckl1a, uck2b, uck1.
- CMP <=> CDP. ATP + CMP <=> ADP + CDP (R00512, EC 2.7.4.14). Catalysed by UMP-CMP kinase: cmpk1; UMP-CMP kinase 2, mitochondrial: cmpk2.
- Cytidine => CMP. GTP + Cytidine <=> GDP + CMP (R00517, EC 2.7.1.48). Catalysed by uridine kinase: 133977102, uck2a, uckl1b, uckl1a, uck2b, uck1.
- Cytidine => Uridine. Cytidine + H2O <=> Uridine + Ammonia (R01878, EC 3.5.4.5). Catalysed by cytidine deaminase: 134004403, zgc:103586 (134005778).
- dCTP => dCMP. dCTP + H2O <=> dCMP + Diphosphate (R01668, EC 3.6.1.12). Catalysed by dCTP diphosphatase: dctpp1 (133997792).
- dCMP => dUMP. dCMP + H2O <=> dUMP + Ammonia (R01663, EC 3.5.4.12). Catalysed by dCMP deaminase: dctd (133995516), 134001247.
- dUMP => dUDP. ATP + dUMP <=> ADP + dUDP (R02098, EC 2.7.4.9). Catalysed by dTMP kinase: dtymk.
- dUMP => Deoxyuridine. dUMP + H2O <=> Deoxyuridine + Orthophosphate (R02102, EC 3.1.3.5, 3.1.3.89). Catalysed by 5'-nucleotidase: 133981671, nt5c2a, nt5c2l1, nt5c1aa, 133997529, 134000642, 134000976, nt5c2b, 134003777; 5'-deoxynucleotidase: hddc2; 5'-nucleotidase: 133997123, 134001305.
- Deoxyuridine => dUMP. ATP + Deoxyuridine <=> ADP + dUMP (R02099, EC 2.7.1.21). Catalysed by thymidine kinase: tk2 (133991705), tk1 (134002299).
- dCMP => Deoxycytidine. dCMP + H2O <=> Deoxycytidine + Orthophosphate (R01664, EC 3.1.3.5, 3.1.3.89). Catalysed by 5'-nucleotidase: 133981671, nt5c2a, nt5c2l1, nt5c1aa, 133997529, 134000642, 134000976, nt5c2b, 134003777; 5'-deoxynucleotidase: hddc2; 5'-nucleotidase: 133997123, 134001305.
- Deoxycytidine => dCMP. ATP + Deoxycytidine <=> ADP + dCMP (R01666, EC 2.7.1.74). Catalysed by deoxycitidine/deoxyadenosine/deoxyguanosine kinase: 133993707, dck.
- dCMP <=> dCDP. ATP + dCMP <=> ADP + dCDP (R01665, EC 2.7.4.14). Catalysed by UMP-CMP kinase: cmpk1; UMP-CMP kinase 2, mitochondrial: cmpk2.
- Deoxycytidine => Deoxyuridine. Deoxycytidine + H2O <=> Deoxyuridine + Ammonia (R02485, EC 3.5.4.5). Catalysed by cytidine deaminase: 134004403, zgc:103586.
- dTMP => Thymidine. dTMP + H2O <=> Thymidine + Orthophosphate (R01569, EC 3.1.3.5, 3.1.3.89). Catalysed by 5'-nucleotidase: 133981671, nt5c2a, nt5c2l1, nt5c1aa, 133997529, 134000642, 134000976, nt5c2b, 134003777; 5'-deoxynucleotidase: hddc2; 5'-nucleotidase: 133997123, 134001305.
- Thymidine => dTMP. ATP + Thymidine <=> ADP + dTMP (R01567, EC 2.7.1.21). Catalysed by thymidine kinase: tk2, tk1.
- Thymidine <=> Thymine. Thymidine + Orthophosphate <=> Thymine + 2-Deoxy-D-ribose 1-phosphate (R01570, EC 2.4.2.4). Catalysed by thymidine phosphorylase: tymp (134004209).
- dTDP => dTMP. dTDP + H2O <=> dTMP + Orthophosphate (R02092, EC 3.6.1.5). Catalysed by apyrase: entpd3, entpd1.
- dTTP => dTDP. dTTP + H2O <=> dTDP + Orthophosphate (R02095, EC 3.6.1.5). Catalysed by apyrase: entpd3, entpd1.
- dTTP => dTMP. dTTP + H2O <=> dTMP + Diphosphate (R11323, EC 3.6.1.9, 3.6.1.-). Catalysed by ectonucleotide pyrophosphatase/phosphodiesterase family member 1/3: 133996799, enpp1 (133997453); putative bifunctional nucleoside triphosphate pyrophosphatase / methyltransferase: asmtl (133992799).
- Adenosine <=> AMP. ATP + Adenosine <=> ADP + AMP (R00185, EC 2.7.1.20). Catalysed by adenosine kinase: adka (133992338), adkb (134003554).
- Adenosine <=> Adenine. Adenosine + Orthophosphate <=> Adenine + alpha-D-Ribose 1-phosphate (R01561, EC 2.4.2.1). Catalysed by purine-nucleoside phosphorylase: pnp4a, pnp6, pnp4b, 133990476, pnp5a; purine-nucleoside/S-methyl-5'-thioadenosine phosphorylase / adenosine deaminase: lacc1.
- Xanthine => Xanthosine 5'-phosphate. Xanthosine 5'-phosphate + Diphosphate <=> Xanthine + 5-Phospho-alpha-D-ribose 1-diphosphate (R02142, EC 2.4.2.8). Catalysed by hypoxanthine phosphoribosyltransferase: hprt1l, hprt1.
- Xanthosine 5'-phosphate => Xanthosine. Xanthosine 5'-phosphate + H2O <=> Xanthosine + Orthophosphate (R02719, EC 3.1.3.5). Catalysed by 5'-nucleotidase: 133981671, nt5c2a, nt5c2l1, nt5c1aa, 133997529, 134000642, 134000976, nt5c2b, 134003777; 5'-nucleotidase: 133997123, 134001305.
- Xanthosine <=> Xanthine. Xanthosine + Orthophosphate <=> Xanthine + alpha-D-Ribose 1-phosphate (R02297, EC 2.4.2.1). Catalysed by purine-nucleoside phosphorylase: pnp4a, pnp6, pnp4b, 133990476, pnp5a.
- ATP => ADP. ATP + H2O <=> ADP + Orthophosphate (R00086, EC 3.6.1.15, 3.6.1.5, 3.6.1.-). Catalysed by adenosinetriphosphatase: 133979105, entpd2b (133995457); apyrase: entpd3, entpd1; nucleoside-triphosphatase: ntpcr (133991975).
- ATP => AMP. ATP + H2O <=> AMP + Diphosphate (R00087, EC 3.6.1.9). Catalysed by ectonucleotide pyrophosphatase/phosphodiesterase family member 1/3: 133996799, enpp1.
- GTP => GDP. GTP + H2O <=> GDP + Orthophosphate (R00335, EC 3.6.1.5). Catalysed by apyrase: entpd3, entpd1.
- GTP => GMP. GTP + H2O <=> GMP + Diphosphate (R00426, EC 3.6.1.9). Catalysed by ectonucleotide pyrophosphatase/phosphodiesterase family member 1/3: 133996799, enpp1.
- UTP => UDP. UTP + H2O <=> UDP + Orthophosphate (R00159, EC 3.6.1.5). Catalysed by apyrase: entpd3, entpd1.
- UTP => UMP. UTP + H2O <=> UMP + Diphosphate (R00662, EC 3.6.1.9, 3.6.1.-). Catalysed by ectonucleotide pyrophosphatase/phosphodiesterase family member 1/3: 133996799, enpp1; putative bifunctional nucleoside triphosphate pyrophosphatase / methyltransferase: asmtl.
- CTP => CMP. CTP + H2O <=> CMP + Diphosphate (R00515, EC 3.6.1.9, 3.6.1.-). Catalysed by ectonucleotide pyrophosphatase/phosphodiesterase family member 1/3: 133996799, enpp1; putative bifunctional nucleoside triphosphate pyrophosphatase / methyltransferase: asmtl.
- CTP => CDP. CTP + H2O <=> CDP + Orthophosphate (R00569, EC 3.6.1.5). Catalysed by apyrase: entpd3, entpd1.
- XTP => Xanthosine 5'-phosphate. XTP + H2O <=> Xanthosine 5'-phosphate + Diphosphate (R02720, EC 3.6.1.66). Catalysed by XTP/dITP diphosphohydrolase: itpa (133984823).
- dIDP <=> dITP. ATP + dIDP <=> ADP + dITP (R03530, EC 2.7.4.6). Catalysed by nucleoside-diphosphate kinase: nme7, nme6, 133999040, nme4, nme3, 134003184; adenylate/nucleoside-diphosphate kinase: ak9.
- dITP => 2'-Deoxyinosine 5'-phosphate. dITP + H2O <=> 2'-Deoxyinosine 5'-phosphate + Diphosphate (R03531, EC 3.6.1.66). Catalysed by XTP/dITP diphosphohydrolase: itpa.
- 2'-Deoxyinosine 5'-phosphate => Deoxyinosine. 2'-Deoxyinosine 5'-phosphate + H2O <=> Deoxyinosine + Orthophosphate (R12958, EC 3.1.3.5, 3.1.3.89). Catalysed by 5'-nucleotidase: 133981671, nt5c2a, nt5c2l1, nt5c1aa, 133997529, 134000642, 134000976, nt5c2b, 134003777; 5'-deoxynucleotidase: hddc2; 5'-nucleotidase: 133997123, 134001305.
- Deoxyinosine <=> Hypoxanthine. Deoxyinosine + Orthophosphate <=> Hypoxanthine + 2-Deoxy-D-ribose 1-phosphate (R02748, EC 2.4.2.1). Catalysed by purine-nucleoside phosphorylase: pnp4a, pnp6, pnp4b, 133990476, pnp5a.
- dIDP => 2'-Deoxyinosine 5'-phosphate. dIDP + H2O <=> 2'-Deoxyinosine 5'-phosphate + Orthophosphate (R10235, EC 3.6.1.64). Catalysed by U8 snoRNA-decapping enzyme: zgc:103759 (133987633).
- ITP => IDP. ITP + H2O <=> IDP + Orthophosphate (R00719, EC 3.6.1.5). Catalysed by apyrase: entpd3, entpd1.
- IDP <=> ITP. ATP + IDP <=> ADP + ITP (R00722, EC 2.7.4.6). Catalysed by nucleoside-diphosphate kinase: nme7, nme6, 133999040, nme4, nme3, 134003184; adenylate/nucleoside-diphosphate kinase: ak9.
- IDP => IMP. IDP + H2O <=> IMP + Orthophosphate (R00961, EC 3.6.1.5, 3.6.1.6, 3.6.1.64). Catalysed by apyrase: entpd3, entpd1; ectonucleoside triphosphate diphosphohydrolase 5/6: entpd6, 133997295, entpd5a; soluble calcium-activated nucleotidase 1: cant1a, cant1b; ectonucleoside triphosphate diphosphohydrolase 4: entpd4; U8 snoRNA-decapping enzyme: zgc:103759.
- dAMP <=> dADP. ATP + dAMP <=> ADP + dADP (R01547, EC 2.7.4.3). Catalysed by adenylate kinase: ak8, ak4, ak5, ak1, ak2, 133997384, ak7b; adenylate kinase: ak6; adenylate/nucleoside-diphosphate kinase: ak9.
- dAMP => Deoxyadenosine. dAMP + H2O <=> Deoxyadenosine + Orthophosphate (R02088, EC 3.1.3.5, 3.1.3.89). Catalysed by 5'-nucleotidase: 133981671, nt5c2a, nt5c2l1, nt5c1aa, 133997529, 134000642, 134000976, nt5c2b, 134003777; 5'-deoxynucleotidase: hddc2; 5'-nucleotidase: 133997123, 134001305.
- Deoxyadenosine => dAMP. ATP + Deoxyadenosine <=> ADP + dAMP (R02089, EC 2.7.1.76). Catalysed by deoxycitidine/deoxyadenosine/deoxyguanosine kinase: 133993707, dck.
- Deoxyadenosine => Deoxyinosine. Deoxyadenosine + H2O <=> Deoxyinosine + Ammonia (R02556, EC 3.5.4.4). Catalysed by adenosine deaminase: ada; adenosine deaminase CECR1: ada2a, ada2b.
- Deoxyadenosine <=> Adenine. Deoxyadenosine + Orthophosphate <=> Adenine + 2-Deoxy-D-ribose 1-phosphate (R02557, EC 2.4.2.1). Catalysed by purine-nucleoside phosphorylase: pnp4a, pnp6, pnp4b, 133990476, pnp5a.

Modules complete in this genome:
- Adenine ribonucleotide biosynthesis, IMP => ADP,ATP (M00049)
- Guanine ribonucleotide biosynthesis, IMP => GDP,GTP (M00050)
- Pyrimidine ribonucleotide biosynthesis, UMP => UDP/UTP,CDP/CTP (M00052)
- Deoxyribonucleotide biosynthesis, ADP/GDP/CDP/UDP => dATP/dGTP/dCTP/dUTP (M00053)
- Pyrimidine deoxyribonucleotide biosynthesis, UDP => dTTP (M00938)
- Guanine ribonucleotide degradation, GMP => Urate (M00959)
- Adenine ribonucleotide degradation, AMP => Urate (M00958)
